ecModel_batch (SysBioChalmers/EnzymeConstrained_humanModels): Pyrimidine metabolism
Organism: Homo sapiens
85 reactions and 70 genes.
The model file names no subsystems; reactions are grouped by the subsystem or pathway that their identifiers have in BiGG, VMH, KEGG or MetaCyc, so a group may be only a fragment of its pathway.

reaction | equation | compartment | EC | gene rule | PMID
HMR_8072 | 2-deoxy-D-ribose-1-phosphate + H2O => deoxyribose + Pi | cytosol | - | PKM or PKLR | -
arm_HMR_4006: (arm) | ADP + UTP => pmet_HMR_4006 | cytosol | - | NME1-NME2 or NME3 or NME4 or NME5 or NME7 or NME6 or NME1 or NME2 | -
arm_HMR_4028: (arm) | ADP + CTP => pmet_HMR_4028 | cytosol | - | NME1-NME2 or NME3 or NME4 or NME5 or NME7 or NME6 or NME1 or NME2 | -
arm_HMR_4030: (arm) | ADP + CTP => pmet_HMR_4030 | mitochondria | - | NME1-NME2 or NME3 or NME4 or NME5 or NME7 or NME6 or NME1 or NME2 | -
arm_HMR_4670: (arm) | ADP + dCTP => pmet_HMR_4670 | cytosol | - | NME1-NME2 or NME3 or NME4 or NME5 or NME7 or NME6 or NME1 or NME2 | -
arm_HMR_4673: (arm) | ADP + dUTP => pmet_HMR_4673 | cytosol | - | NME1-NME2 or NME3 or NME4 or NME5 or NME7 or NME6 or NME1 or NME2 | -
arm_HMR_4675: (arm) | ATP + dUDP => pmet_HMR_4675 | mitochondria | - | NME1-NME2 or NME3 or NME4 or NME5 or NME7 or NME6 or NME1 or NME2 | -
arm_HMR_6614: (arm) | dADP + dTTP => pmet_HMR_6614 | cytosol | - | NME1-NME2 or NME3 or NME4 or NME5 or NME7 or NME6 or NME1 or NME2 | -
arm_HMR_6616: (arm) | dADP + dTTP => pmet_HMR_6616 | nucleus | - | NME1-NME2 or NME3 or NME4 or NME5 or NME7 or NME6 or NME1 or NME2 | -
arm_HMR_4635: (arm) | ADP + dTTP => pmet_HMR_4635 | cytosol | - | NME1-NME2 or NME3 or NME4 or NME5 or NME7 or NME6 or NME1 or NME2 | -
arm_HMR_3931: (arm) | H+ + NADPH + oxidized thioredoxin => pmet_HMR_3931 | cytosol | - | TXNRD2 or TXNRD3 or TXNRD1 | -
HMR_4008No1: (No1) | ADP [cytosol] + UDP [cytosol] + 1.47754e-06 prot_P30085 [extracellular] => ATP [cytosol] + UMP [cytosol] | several | - | CMPK1 | -
HMR_3970No1: (No1) | H2O [cytosol] + UMP [cytosol] + 9.61169e-07 prot_Q9H0P0 [extracellular] => Pi [cytosol] + uridine [cytosol] | several | - | NT5C3A | -
arm_HMR_3969: (arm) | ITP + uridine => pmet_HMR_3969 | cytosol | - | UCK1 or UCK2 | -
HMR_4579No1: (No1) | Pi [cytosol] + uridine [cytosol] + 7.73754e-06 prot_Q16831 [extracellular] => ribose-1-phosphate [cytosol] + uracil [cytosol] | several | - | UPP1 | -
HMR_4579_REVNo1: (reversible) (No1) | ribose-1-phosphate [cytosol] + uracil [cytosol] + 6.5591e-05 prot_Q16831 [extracellular] => Pi [cytosol] + uridine [cytosol] | several | - | UPP1 | -
arm_HMR_5299: (arm) | ATP + uridine => pmet_HMR_5299 | cytosol | - | UCK1 or UCK2 or UCKL1 | -
arm_HMR_5352: (arm) | dUTP + uridine => pmet_HMR_5352 | cytosol | - | UCK1 or UCK2 or UCKL1 | -
HMR_4343 | PRPP + uracil => PPi + UMP | cytosol | 2.4.2.9 | UPRT | -
HMR_4008_REVNo1: (reversible) (No1) | ATP [cytosol] + UMP [cytosol] + 1.47754e-06 prot_P30085 [extracellular] => ADP [cytosol] + UDP [cytosol] | several | - | CMPK1 | -
HMR_4345_REVNo1: (reversible) (No1) | H+ [cytosol] + NADPH [cytosol] + uracil [cytosol] + 0.000173611 prot_Q12882 [extracellular] => 5,6-Dihydrouracil [cytosol] + NADP+ [cytosol] | several | - | DPYD | -
HMR_4345No1: (No1) | 5,6-Dihydrouracil [cytosol] + NADP+ [cytosol] + 0.000694444 prot_Q12882 [extracellular] => H+ [cytosol] + NADPH [cytosol] + uracil [cytosol] | several | - | DPYD | -
arm_HMR_4346: (arm) | 5,6-Dihydrouracil + H2O => pmet_HMR_4346 | cytosol | - | DPYSL2 or DPYSL3 or DPYS | -
arm_HMR_4032: (arm) | ATP + NH3 + UTP => pmet_HMR_4032 | cytosol | - | CTPS2 or CTPS1 | -
HMR_4034No1: (No1) | 2 ATP [cytosol] + glutamine [cytosol] + H+ [cytosol] + H2O [cytosol] + HCO3- [cytosol] + 2.22222e-07 prot_P27708 [extracellular] => 2 ADP [cytosol] + carbamoyl-phosphate [cytosol] + glutamate [cytosol] + Pi [cytosol] | several | - | CAD | -
HMR_4050_REVNo1: (reversible) (No1) | aspartate [cytosol] + carbamoyl-phosphate [cytosol] + 1.04428e-07 prot_P27708 [extracellular] => N-carbamoyl-L-aspartate [cytosol] + Pi [cytosol] | several | - | CAD | -
HMR_4050No1: (No1) | N-carbamoyl-L-aspartate [cytosol] + Pi [cytosol] + 0.000112007 prot_P27708 [extracellular] => aspartate [cytosol] + carbamoyl-phosphate [cytosol] | several | - | CAD | -
HMR_4608_REVNo1: (reversible) (No1) | N-carbamoyl-L-aspartate [cytosol] + 0.000112007 prot_P27708 [extracellular] => (S)-dihydroorotate [cytosol] + H2O [cytosol] | several | - | CAD | -
HMR_4608No1: (No1) | (S)-dihydroorotate [cytosol] + H2O [cytosol] + 0.000148544 prot_P27708 [extracellular] => N-carbamoyl-L-aspartate [cytosol] | several | - | CAD | -
HMR_4575No1: (No1) | (S)-dihydroorotate [cytosol] + ubiquinone [mitochondria] + 3.22997e-06 prot_Q02127 [extracellular] => orotate [cytosol] + ubiquinol [mitochondria] | several | - | DHODH | -
HMR_4577_REVNo1: (reversible) (No1) | orotate [cytosol] + PRPP [cytosol] + 2.57202e-05 prot_P11172 [extracellular] => orotidine-5-phosphate [cytosol] + PPi [cytosol] | several | - | UMPS | -
HMR_4036No1: (No1) | orotidine-5-phosphate [cytosol] + 3.42936e-05 prot_P11172 [extracellular] => CO2 [cytosol] + UMP [cytosol] | several | - | UMPS | -
HMR_4577No1: (No1) | orotidine-5-phosphate [cytosol] + PPi [cytosol] + 3.42936e-05 prot_P11172 [extracellular] => orotate [cytosol] + PRPP [cytosol] | several | - | UMPS | -
HMR_4575_REVNo1: (reversible) (No1) | orotate [cytosol] + ubiquinol [mitochondria] + 3.7037e-06 prot_Q02127 [extracellular] => (S)-dihydroorotate [cytosol] + ubiquinone [mitochondria] | several | - | DHODH | -
arm_HMR_4059: (arm) | H2O + UDP => pmet_HMR_4059 | endoplasmic reticulum | - | ENTPD2 or ENTPD1 or ENTPD3 or CANT1 or ENTPD5 or ENTPD8 or ENTPD4 or ENTPD6 | -
arm_HMR_4060: (arm) | H2O + UDP => pmet_HMR_4060 | extracellular | - | ENTPD2 or ENTPD1 or ENTPD3 or CANT1 or ENTPD5 or ENTPD8 or ENTPD4 or ENTPD6 | -
arm_HMR_4127: (arm) | H2O + UDP-glucose => pmet_HMR_4127 | cytosol | - | ENPP3 or NUDT14 or ENPP1 | -
arm_HMR_4177: (arm) | CMP + H2O => pmet_HMR_4177 | cytosol | - | ACP3 or NT5C2 or NT5C1A or NT5C3A or NT5C or NT5E or NT5C3B or RBAK or NT5C1B or NT5M | -
arm_HMR_4179: (arm) | CMP + H2O => pmet_HMR_4179 | extracellular | - | ACP3 or NT5C2 or NT5C1A or NT5C3A or NT5C or NT5E or NT5C3B or RBAK or NT5C1B or NT5M | -
arm_HMR_4182: (arm) | cytidine + GTP => pmet_HMR_4182 | cytosol | - | FAM20B or FN3KRP or NOL9 or FN3K or FGGY | -
arm_HMR_4183: (arm) | CDP + H2O => pmet_HMR_4183 | extracellular | - | ENTPD1 or ENTPD3 or ENTPD8 | -
arm_HMR_4192: (arm) | CTP + H2O => pmet_HMR_4192 | extracellular | - | ENTPD1 or ENTPD3 or ENTPD8 | -
arm_HMR_4194: (arm) | ATP + glutamine + H2O + UTP => pmet_HMR_4194 | cytosol | - | CTPS2 or CTPS1 | -
arm_HMR_4210: (arm) | PEP + UDP => pmet_HMR_4210 | cytosol | - | PKM or PKLR | -
HMR_4211No1: (No1) | H2O + UTP + 2.92398e-06 prot_Q9BY32 => PPi + UMP | extracellular | - | ITPA | -
HMR_4470No1: (No1) | H+ [cytosol] + NADH [cytosol] + thymine [cytosol] + 0.000249576 prot_Q12882 [extracellular] => dihydrothymine [cytosol] + NAD+ [cytosol] | several | - | DPYD | -
HMR_4736No1: (No1) | dihydrothymine [cytosol] + H2O [cytosol] + 6.17284e-07 prot_Q14117 [extracellular] => 3-ureidoisobutyrate [cytosol] | several | - | DPYS | -
HMR_4471No1: (No1) | H+ [mitochondria] + NADH [mitochondria] + thymine [mitochondria] + 0.000249576 prot_Q12882 [extracellular] => dihydrothymine [mitochondria] + NAD+ [mitochondria] | several | - | DPYD | -
HMR_4472No1: (No1) | H+ [cytosol] + NADPH [cytosol] + thymine [cytosol] + 0.000249576 prot_Q12882 [extracellular] => dihydrothymine [cytosol] + NADP+ [cytosol] | several | - | DPYD | -
arm_HMR_4485: (arm) | 2-deoxy-D-ribose-1-phosphate + thymine => pmet_HMR_4485 | cytosol | - | TYMP or PNP | -
HMR_4513No1: (No1) | ATP [cytosol] + deoxycytidine [cytosol] + 0.000694444 prot_P27707 [extracellular] => ADP [cytosol] + dCMP [cytosol] | several | - | DCK | -
arm_HMR_4510: (arm) | dCMP + H2O => pmet_HMR_4510 | cytosol | - | ACP3 or NT5C2 or NT5C1A or NT5C3A or NT5C or NT5E or NT5C3B or RBAK or NT5C1B or NT5M | -
HMR_4512_REVNo1: (reversible) (No1) | ATP [cytosol] + dCMP [cytosol] + 3.80518e-06 prot_P30085 [extracellular] => ADP [cytosol] + dCDP [cytosol] | several | - | CMPK1 | -
HMR_4512No1: (No1) | ADP [cytosol] + dCDP [cytosol] + 1.47754e-06 prot_P30085 [extracellular] => ATP [cytosol] + dCMP [cytosol] | several | - | CMPK1 | -
arm_HMR_4670_REV: (reversible) (arm) | ATP + dCDP => pmet_HMR_4670_REV | cytosol | - | NME1-NME2 or NME3 or NME4 or NME5 or NME7 or NME6 or NME1 or NME2 | -
arm_HMR_4514: (arm) | deoxycytidine + H2O => pmet_HMR_4514 | cytosol | - | AICDA or CDA | -
arm_HMR_4580: (arm) | cytidine + H2O => pmet_HMR_4580 | cytosol | - | AICDA or CDA or APOBEC4 | -
arm_HMR_4643: (arm) | dUTP + H2O => pmet_HMR_4643 | mitochondria | - | ITPA or DUT | -
arm_HMR_4676: (arm) | cytidine + dUTP => pmet_HMR_4676 | cytosol | - | UCK1 or UCK2 or UCKL1 | -
arm_HMR_6621: (arm) | dUTP + H2O + oxidized thioredoxin => pmet_HMR_6621 | mitochondria | - | RRM2B or TXN or RRM1 or RRM2 | -
arm_HMR_6622: (arm) | thioredoxin + UTP => pmet_HMR_6622 | nucleus | - | RRM2B or TXN or RRM1 or RRM2 | -
HMR_6623No1: (No1) | deoxyuridine [cytosol] + dGTP [cytosol] + 5.24109e-05 prot_P04183 [extracellular] => dGDP [cytosol] + dUMP [cytosol] | several | - | TK1 | -
arm_HMR_4642: (arm) | dUMP + H2O => pmet_HMR_4642 | cytosol | - | NT5C or NT5M | -
HMR_4644No1: (No1) | 5,10-methylene-THF [cytosol] + dUMP [cytosol] + 5.78704e-06 prot_P04818 [extracellular] => dihydrofolate [cytosol] + dTMP [cytosol] | several | - | TYMS | -
HMR_4644_REVNo1: (reversible) (No1) | dihydrofolate [cytosol] + dTMP [cytosol] + 5.78704e-06 prot_P04818 [extracellular] => 5,10-methylene-THF [cytosol] + dUMP [cytosol] | several | - | TYMS | -
arm_HMR_4056: (arm) | dTMP + H2O => pmet_HMR_4056 | cytosol | - | ACP3 or NT5C2 or NT5C1A or NT5C3A or NT5C or NT5E or NT5C3B or RBAK or NT5C1B or NT5M | -
HMR_4637_REVNo1: (reversible) (No1) | ATP [cytosol] + dTMP [cytosol] + 9.25926e-05 prot_P23919 [extracellular] => ADP [cytosol] + dTDP [cytosol] | several | - | DTYMK | -
HMR_4637No1: (No1) | ADP [cytosol] + dTDP [cytosol] + 5.78704e-05 prot_P23919 [extracellular] => ATP [cytosol] + dTMP [cytosol] | several | - | DTYMK | -
arm_HMR_6627: (arm) | dTDP + PEP => pmet_HMR_6627 | cytosol | - | PKM or PKLR | -
arm_HMR_6614_REV: (reversible) (arm) | dATP + dTDP => pmet_HMR_6614_REV | cytosol | - | NME1-NME2 or NME3 or NME4 or NME5 or NME7 or NME6 or NME1 or NME2 | -
arm_HMR_4635_REV: (reversible) (arm) | ATP + dTDP => pmet_HMR_4635_REV | cytosol | - | NME1-NME2 or NME3 or NME4 or NME5 or NME7 or NME6 or NME1 or NME2 | -
HMR_6624No1: (No1) | deoxyuridine [mitochondria] + dGTP [mitochondria] + 5.24109e-05 prot_O00142 [extracellular] => dGDP [mitochondria] + dUMP [mitochondria] | several | - | TK2 | -
arm_HMR_4006_REV: (reversible) (arm) | ATP + UDP => pmet_HMR_4006_REV | cytosol | - | NME1-NME2 or NME3 or NME4 or NME5 or NME7 or NME6 or NME1 or NME2 | -
arm_HMR_4028_REV: (reversible) (arm) | ATP + CDP => pmet_HMR_4028_REV | cytosol | - | NME1-NME2 or NME3 or NME4 or NME5 or NME7 or NME6 or NME1 or NME2 | -
arm_HMR_4030_REV: (reversible) (arm) | ATP + CDP => pmet_HMR_4030_REV | mitochondria | - | NME1-NME2 or NME3 or NME4 or NME5 or NME7 or NME6 or NME1 or NME2 | -
arm_HMR_4673_REV: (reversible) (arm) | ATP + dUDP => pmet_HMR_4673_REV | cytosol | - | NME1-NME2 or NME3 or NME4 or NME5 or NME7 or NME6 or NME1 or NME2 | -
arm_HMR_6616_REV: (reversible) (arm) | dATP + dTDP => pmet_HMR_6616_REV | nucleus | - | NME1-NME2 or NME3 or NME4 or NME5 or NME7 or NME6 or NME1 or NME2 | -
arm_HMR_4485_REV: (reversible) (arm) | Pi + thymidine => pmet_HMR_4485_REV | cytosol | - | TYMP or PNP | -
arm_HMR_6621_REV: (reversible) (arm) | thioredoxin + UTP => pmet_HMR_6621_REV | mitochondria | - | RRM2B or TXN or RRM1 or RRM2 | -
arm_HMR_6627_REV: (reversible) (arm) | dTTP + pyruvate => pmet_HMR_6627_REV | cytosol | - | PKM or PKLR | -
arm_HMR_6615: (arm) | dADP + dTTP => pmet_HMR_6615 | mitochondria | - | NME1-NME2 or NME3 or NME4 or NME5 or NME7 or NME6 or NME1 or NME2 | -
arm_HMR_4484: (arm) | dTMP + H2O => pmet_HMR_4484 | mitochondria | - | ACP3 or NT5C2 or NT5C1A or NT5C3A or NT5C or NT5E or NT5C3B or RBAK or NT5C1B or NT5M | -
HMR_6612No1: (No1) | dADP [mitochondria] + dTDP [mitochondria] + 5.78704e-05 prot_P23919 [extracellular] => dATP [mitochondria] + dTMP [mitochondria] | several | - | DTYMK | -
arm_HMR_6615_REV: (reversible) (arm) | dATP + dTDP => pmet_HMR_6615_REV | mitochondria | - | NME1-NME2 or NME3 or NME4 or NME5 or NME7 or NME6 or NME1 or NME2 | -
HMR_6612_REVNo1: (reversible) (No1) | dATP [mitochondria] + dTMP [mitochondria] + 9.25926e-05 prot_P23919 [extracellular] => dADP [mitochondria] + dTDP [mitochondria] | several | - | DTYMK | -

Genes: UPRT, PKM, PKLR, NME1-NME2, NME3, NME4, NME5, NME7, NME6, NME1, NME2, TXNRD2, TXNRD3, TXNRD1, UCK1, UCK2, NT5C3A, CMPK1, CTPS2, CTPS1, CAD, UMPS, ACP3, NT5C2, NT5C1A, NT5C, NT5E, NT5C3B, RBAK, NT5C1B, NT5M, ENTPD2, ENTPD1, ENTPD3, CANT1, ENTPD5, ENTPD8, ENTPD4, ENTPD6, ENPP3, NUDT14, ENPP1, FAM20B, FN3KRP, NOL9, FN3K, FGGY, ITPA, DPYD, DPYSL2, DPYSL3, DPYS, TYMP, PNP, DCK, AICDA, CDA, UPP1, APOBEC4, DHODH, DTYMK, DUT, TYMS, UCKL1, RRM2B, TXN, RRM1, RRM2, TK1, TK2